Model Exported from COBRA Toolbox (emilpaulitz/PCM): Sulfur metabolism
Organism: an organism or community that the file does not name
7 reactions and 5 genes.

- Hydrosulfide + O-Acetyl-L-serine → Acetate + Cysteine in the chloroplast. O3-acetyl-L-serine:hydrogen-sulfide 2-amino-2-carboxyethyltransferase; (EC 2.5.1.47), encoded by ATTanz_1_2G42990.
- H2O, water + O2, oxygen + Sulfite → Hydrogen peroxide + Sulfate in the chloroplast. sulfite:oxygen oxidoreductase (EC 1.8.3.1), no gene assigned. Imported from aragem model, gpr from Uniprot
- H2O, water + 3'-Phosphoadenylyl sulfate → Orthophosphate + 4 H+, proton + Adenosine 5-phosphosulfate in the chloroplast. 3'-phospho-5'-adenylyl sulfate 3'-phosphohydrolase (EC 3.1.3.7), no gene assigned. Imported from aragem model, gpr from Uniprot
- Adenosine 5-triphosphate + 3 H+, proton + Adenosine 5-phosphosulfate → Adenosine 5-diphosphate + 3'-Phosphoadenylyl sulfate in the chloroplast. ATP:adenylylsulfate 3'-phosphotransferase (EC 2.7.1.25), encoded by At2g14750 or At4g39940 or At5g67520. Imported from aragem model, gpr from Uniprot
- H+, proton + Hydrosulfide + O-Succinyl-L-homoserine → Homocysteine + Succinate in the chloroplast. O4-succinyl-L-homoserine:hydrogen sulfide S-(3-amino-3-carboxypropyl)transferase; (EC 2.5.1.48), no gene assigned. Imported from aragem model, gpr from Uniprot
- H+, proton + Homoserine + Succinyl-CoA ⇌ Coenzyme A + O-Succinyl-L-homoserine in the chloroplast. succinyl-CoA:L-homoserine O-succinyltransferase (EC 2.3.1.46), no gene assigned.
- H2O, water + Adenosine 5-phosphosulfate → Adenosine 5-monophosphate + Sulfate + 2 H+, proton in the chloroplast. adenylylsulfate sulfohydrolase (EC 3.6.2.1), encoded by At3g56490. Imported from aragem model, gpr from Uniprot

Genes: ATTanz_1_2G42990, At2g14750, At4g39940, At5g67520, At3g56490